# Metabolic pathways - Gossypium arboreum (tree cotton) (part 11 of 14)
KEGG pathway gab01100
Organism: Gossypium arboreum (tree cotton) (Eukaryotes > Plants > Eudicots > Mallow family)
Projected from a reference pathway through KEGG orthologs, so not all of it need apply to this organism.

Further reactions:
  1-Phosphatidyl-D-myo-inositol <=> Inositol 1-phosphate. 1-Phosphatidyl-D-myo-inositol + H2O <=> Inositol 1-phosphate + 1,2-Diacyl-sn-glycerol (R03332, EC 3.1.4.11, 3.1.4.3). Catalysed by phospholipase C: 108451715, 108461152, 108472788, 108479828, 108480300, 108480409, 108487439; phosphatidylinositol phospholipase C, delta: 108454241, 108457031, 108460884, 108462266, 108485709, 108486672, 108488472, 108488487, 108488631, 108489634.
  Inositol 1-phosphate <=> myo-Inositol. Inositol 1-phosphate + H2O <=> myo-Inositol + Orthophosphate (R01185, EC 3.1.3.25). Catalysed by myo-inositol-1(or 4)-monophosphatase: 108453281, 108453282; inositol-phosphate phosphatase / L-galactose 1-phosphate phosphatase: 108453651, 108460500; inositol-phosphate phosphatase / L-galactose 1-phosphate phosphatase / histidinol-phosphatase: 108474730.
  myo-Inositol + CDP-diacylglycerol <=> 1-Phosphatidyl-D-myo-inositol. CDP-diacylglycerol + myo-Inositol <=> CMP + 1-Phosphatidyl-D-myo-inositol (R01802, EC 2.7.8.11). Catalysed by CDP-diacylglycerol--inositol 3-phosphatidyltransferase: 108467025.
  1-Phosphatidyl-D-myo-inositol <=> 1-Phosphatidyl-1D-myo-inositol 3-phosphate. ATP + 1-Phosphatidyl-D-myo-inositol <=> ADP + 1-Phosphatidyl-1D-myo-inositol 3-phosphate (R03362, EC 2.7.1.137). Catalysed by phosphatidylinositol 3-kinase: 108467210.
  1-Phosphatidyl-D-myo-inositol <=> 1-Phosphatidyl-1D-myo-inositol 3-phosphate. 1-Phosphatidyl-1D-myo-inositol 3-phosphate + H2O <=> 1-Phosphatidyl-D-myo-inositol + Orthophosphate (R03363, EC 3.1.3.67). Catalysed by phosphatidylinositol-3,4,5-trisphosphate 3-phosphatase and dual-specificity protein phosphatase PTEN: 108471671, 108476364, 108479782, 108483687, 108489968.
  1-Phosphatidyl-D-myo-inositol <=> 1-Phosphatidyl-1D-myo-inositol 4-phosphate. 1-Phosphatidyl-1D-myo-inositol 4-phosphate + H2O <=> 1-Phosphatidyl-D-myo-inositol + Orthophosphate (R11680, EC 3.1.3.-). Catalysed by phosphatidylinositol 4-phosphatase: 108457868, 108459926.
  (GlcN)1 (Ino(acyl)-P)1 (Man)4 (EtN)1 (P)1 <=> (GlcN)1 (Ino(acyl)-P)1 (Man)4 (EtN)2 (P)2. Phosphatidylethanolamine + G00140 <=> 1,2-Diacyl-sn-glycerol + G00141 (R05923, EC 2.7.-.-). Catalysed by GPI ethanolamine phosphate transferase 2/3 subunit F: 108450759; GPI ethanolamine phosphate transferase 3 subunit O: 108470902.
  (GlcN)1 (Ino(acyl)-P)1 (Man)4 (EtN)2 (P)2 <=> (GlcN)1 (Ino(acyl)-P)1 (Man)4 (EtN)3 (P)3. Phosphatidylethanolamine + G00141 <=> 1,2-Diacyl-sn-glycerol + G00151 (R05924, EC 2.7.-.-). Catalysed by GPI ethanolamine phosphate transferase 2/3 subunit F: 108450759; ethanolamine phosphate transferase 2 subunit G: 108467234.
  Menaquinone <=> Menaquinol. Menaquinone + H+ + NADH <=> Menaquinol + NAD+ (R02964, EC 1.6.5.2). Catalysed by NAD(P)H dehydrogenase (quinone): 108449984, 108465021, 108465236, 108468931, 108475517, 108480237, 108480340.
  2-Polyprenyl-6-methoxyphenol <=> 2-Polyprenyl-6-methoxy-1,4-benzoquinone. 2-Polyprenyl-6-methoxyphenol + Oxygen <=> 2-Polyprenyl-6-methoxy-1,4-benzoquinone + H2O (R08773, EC 1.14.13.-). Catalysed by 4-hydroxy-3-polyprenylbenzoate 5-hydroxylase / 2-methoxy-6-polyprenylphenol 4-hydroxylase: 108454263.
  2-Polyprenyl-6-methoxy-1,4-benzoquinone <=> 2-Polyprenyl-3-methyl-6-methoxy-1,4-benzoquinone. 2-Polyprenyl-6-methoxy-1,4-benzoquinone + S-Adenosyl-L-methionine <=> 2-Polyprenyl-3-methyl-6-methoxy-1,4-benzoquinone + S-Adenosyl-L-homocysteine (R08774). Catalysed by 2-methoxy-6-polyprenyl-1,4-benzoquinol methylase: 108467856.
  L-Homocysteine <=> L-Methionine. S-Methyl-L-methionine + L-Homocysteine <=> 2 L-Methionine (R11063, EC 2.1.1.10). Catalysed by homocysteine S-methyltransferase: 108470042, 108474797, 108474827.
  UDP-N-acetylmuramoyl-L-alanyl-D-glutamyl-6-carboxy-L-lysyl-D-alanyl-D-alanine <=> Undecaprenyl-diphospho-N-acetylmuramoyl-L-alanyl-D-glutamyl-meso-2,6-diaminopimeloyl-D-alanyl-D-alanine. UDP-N-acetylmuramoyl-L-alanyl-D-glutamyl-6-carboxy-L-lysyl-D-alanyl-D-alanine + di-trans,poly-cis-Undecaprenyl phosphate <=> UMP + Undecaprenyl-diphospho-N-acetylmuramoyl-L-alanyl-D-glutamyl-meso-2,6-diaminopimeloyl-D-alanyl-D-alanine (R05630, EC 2.7.8.13). Catalysed by phospho-N-acetylmuramoyl-pentapeptide-transferase: 108450258, 108488873.
  Undecaprenyl-diphospho-N-acetylmuramoyl-L-alanyl-D-glutamyl-meso-2,6-diaminopimeloyl-D-alanyl-D-alanine <=> Undecaprenyl-diphospho-N-acetylmuramoyl-(N-acetylglucosamine)-L-alanyl-D-glutamyl-meso-2,6-diaminopimeloyl-D-alanyl-D-alanine. Undecaprenyl-diphospho-N-acetylmuramoyl-L-alanyl-D-glutamyl-meso-2,6-diaminopimeloyl-D-alanyl-D-alanine + UDP-N-acetyl-alpha-D-glucosamine <=> Undecaprenyl-diphospho-N-acetylmuramoyl-(N-acetylglucosamine)-L-alanyl-D-glutamyl-meso-2,6-diaminopimeloyl-D-alanyl-D-alanine + UDP (R05032, EC 2.4.1.227). Catalysed by UDP-N-acetylglucosamine--N-acetylmuramyl-(pentapeptide) pyrophosphoryl-undecaprenol N-acetylglucosamine transferase: 108486386.
  UDP-glucose <=> D-Glucose 1-phosphate. UDP-glucose + H2O <=> UMP + D-Glucose 1-phosphate (R00287, EC 3.6.1.9). Catalysed by ectonucleotide pyrophosphatase/phosphodiesterase family member 1/3: 108486687, 108486746.
  Sucrose <=> D-Glucose + D-Fructose. Sucrose + H2O <=> D-Fructose + D-Glucose (R00801, EC 3.2.1.20, 3.2.1.26). Catalysed by alpha-glucosidase: 108453528; beta-fructofuranosidase: 108455766, 108456599, 108464895, 108466496, 108468762, 108473423, 108473424, 108474674, 108479265, 108479892, 108480928.
  alpha,alpha-Trehalose <=> D-Glucose. alpha,alpha-Trehalose + H2O <=> 2 D-Glucose (R00010, EC 3.2.1.28). Catalysed by alpha,alpha-trehalase: 108454713, 108477011.
  UDP-glucose <=> Sucrose. UDP-glucose + D-Fructose <=> UDP + Sucrose (R00806, EC 2.4.1.13). Catalysed by sucrose synthase: 108463993, 108466049, 108466051, 108468821, 108469697, 108479546, 108481007, 108489178.
  UDP-glucose <=> alpha,alpha'-Trehalose 6-phosphate. UDP-glucose + alpha-D-Glucose 6-phosphate <=> UDP + alpha,alpha'-Trehalose 6-phosphate (R02737, EC 2.4.1.15). Catalysed by trehalose 6-phosphate synthase/phosphatase: 108451778, 108454926, 108457159, 108463900, 108469853, 108470068, 108475971, 108476087, 108480288, 108482892, 108483683, 108485743, 108489276, 108489950.
  alpha,alpha'-Trehalose 6-phosphate <=> alpha,alpha-Trehalose. alpha,alpha'-Trehalose 6-phosphate + H2O <=> alpha,alpha-Trehalose + Orthophosphate (R02778, EC 3.1.3.12). Catalysed by trehalose 6-phosphate phosphatase: 108455428, 108466181, 108466460, 108469010, 108476600, 108476962, 108478312, 108478776, 108481550, 108482245, 108482911, 108485661; trehalose 6-phosphate synthase/phosphatase: 108451778, 108454926, 108457159, 108463900, 108469853, 108470068, 108475971, 108476087, 108480288, 108482892, 108483683, 108485743, 108489276, 108489950.
  Cellobiose <=> D-Glucose. Cellobiose + H2O <=> 2 D-Glucose (R00306, EC 3.2.1.21). Catalysed by beta-glucosidase: 108451798, 108461195, 108466917, 108468374, 108472058; beta-glucosidase: 108453352, 108457296, 108463650, 108470764, 108472448, 108486426, 108488504, 108489524; beta-glucosidase: 108457027, 108457492, 108461628, 108466309, 108466314, 108476984, 108485723, 108487343, 108488164, 108488453.
  Cellulose <=> Cellodextrin. Cellulose + H2O <=> Cellulose + Cellodextrin (R11307, EC 3.2.1.4). Catalysed by endoglucanase: 108451971, 108459895, 108461950, 108469046, 108469840, 108469857, 108470433, 108471954, 108474272, 108475494, 108476740, 108477705, 108479871, 108482182, 108485807, 108486200, 108489386.
  Cellodextrin <=> Cellobiose. Cellodextrin + (n-2) H2O <=> (n-2) D-Glucose + Cellobiose (R02887, EC 3.2.1.21). Catalysed by beta-glucosidase: 108451798, 108461195, 108466917, 108468374, 108472058; beta-glucosidase: 108453352, 108457296, 108463650, 108470764, 108472448, 108486426, 108488504, 108489524; beta-glucosidase: 108457027, 108457492, 108461628, 108466309, 108466314, 108476984, 108485723, 108487343, 108488164, 108488453.
  Cellodextrin <=> Cellobiose (R11308, EC 3.2.1.4). Catalysed by endoglucanase: 108451971, 108459895, 108461950, 108469046, 108469840, 108469857, 108470433, 108471954, 108474272, 108475494, 108476740, 108477705, 108479871, 108482182, 108485807, 108486200, 108489386.
  1,3-beta-D-Glucan <=> D-Glucose. 1,3-beta-D-Glucan + H2O <=> D-Glucose + 1,3-beta-D-Glucan (R00308, EC 3.2.1.39). Catalysed by glucan endo-1,3-beta-glucosidase 1/2/3: 108452963, 108458478, 108459711, 108467244, 108467645; glucan endo-1,3-beta-glucosidase 4: 108461454, 108480270; glucan endo-1,3-beta-glucosidase 5/6: 108460268, 108470045.
  beta-D-Glucoside <=> D-Glucose. beta-D-Glucoside + H2O <=> D-Glucose + ROH (R03527, EC 3.2.1.21). Catalysed by beta-glucosidase: 108451798, 108461195, 108466917, 108468374, 108472058; beta-glucosidase: 108453352, 108457296, 108463650, 108470764, 108472448, 108486426, 108488504, 108489524; beta-glucosidase: 108457027, 108457492, 108461628, 108466309, 108466314, 108476984, 108485723, 108487343, 108488164, 108488453.
  UDP-glucuronate <=> UDP-apiose. UDP-glucuronate <=> UDP-apiose + CO2 (R01386). Catalysed by UDP-apiose/xylose synthase: 108450357.
  D-Glucuronolactone <=> D-Glucarate. D-Glucuronolactone + NAD+ + 2 H2O <=> D-Glucarate + NADH + H+ (R02957, EC 1.2.1.3). Catalysed by aldehyde dehydrogenase (NAD+): 108452532, 108454985, 108458013, 108465053, 108466978, 108470750, 108474904, 108477187, 108479632, 108486541; aldehyde dehydrogenase family 7 member A1: 108473666.
  O-Succinyl-L-homoserine <=> 2-Oxobutanoate. O-Succinyl-L-homoserine + H2O <=> 2-Oxobutanoate + Succinate + Ammonia (R00999, EC 2.5.1.48). Catalysed by cystathionine gamma-synthase: 108460914, 108487576.
  O-Succinyl-L-homoserine <=> L-Homocysteine. O-Succinyl-L-homoserine + Hydrogen sulfide <=> L-Homocysteine + Succinate (R01288, EC 2.5.1.48). Catalysed by cystathionine gamma-synthase: 108460914, 108487576.
  (GlcNAc)3 (LFuc)1 (Man)3 (Asn)1 <=> (GlcNAc)3 (LFuc)2 (Man)3. GDP-L-fucose + G10770 <=> GDP + G05477 (R11318, EC 2.4.1.214). Catalysed by glycoprotein 3-alpha-L-fucosyltransferase: 108462114, 108476746, 108482200, 108485473.
  (GlcNAc)4 (Man)3 (Asn)1 <=> (GlcNAc)4 (Man)3 (Xyl)1 (Asn)1. UDP-D-xylose + G00015 <=> UDP + G00179 (R06016, EC 2.4.2.38). Catalysed by glycoprotein 2-beta-D-xylosyltransferase: 108450816, 108480423.
  (GlcNAc)4 (Man)3 (Xyl)1 (Asn)1 <=> (GlcNAc)4 (LFuc)1 (Man)3 (Xyl)1 (Asn)1. GDP-L-fucose + G00179 <=> GDP + G13056 (R09318, EC 2.4.1.214). Catalysed by glycoprotein 3-alpha-L-fucosyltransferase: 108462114, 108476746, 108482200, 108485473.
  Indole-3-acetaldehyde <=> Indole-3-acetate. Indole-3-acetaldehyde + NAD+ + H2O <=> Indole-3-acetate + NADH + H+ (R02678, EC 1.2.1.3). Catalysed by aldehyde dehydrogenase (NAD+): 108452532, 108454985, 108458013, 108465053, 108466978, 108470750, 108474904, 108477187, 108479632, 108486541; aldehyde dehydrogenase family 7 member A1: 108473666.
  Indolepyruvate <=> Indole-3-acetate. Indolepyruvate + NADPH + H+ + Oxygen <=> Indole-3-acetate + NADP+ + H2O + CO2 (R10181, EC 1.14.13.168). Catalysed by indole-3-pyruvate monooxygenase: 108452005, 108452341, 108452609, 108452636, 108455349, 108455393, 108466636, 108469067, 108469325, 108472755, 108472922, 108483095, 108483410, 108484741, 108487717, 108487718, 108488798, 108488858.
  (Indol-3-yl)acetamide <=> Indole-3-acetate. (Indol-3-yl)acetamide + H2O <=> Indole-3-acetate + Ammonia (R03096, EC 3.5.1.4). Catalysed by amidase: 108463420, 108466210, 108471093.
  Indolylmethylthiohydroximate <=> Indolylmethyl-desulfoglucosinolate. Indolylmethylthiohydroximate + UDP-glucose <=> Indolylmethyl-desulfoglucosinolate + UDP (R08164, EC 2.4.1.195). Catalysed by N-hydroxythioamide S-beta-glucosyltransferase: 108450780, 108480486, 108482260.
  L-Tryptophan <=> Indolepyruvate. L-Tryptophan + Pyruvate <=> Indolepyruvate + L-Alanine (R10180, EC 2.6.1.99). Catalysed by L-tryptophan---pyruvate aminotransferase: 108456650, 108459859, 108474874.
  3,4-Dihydroxy-L-phenylalanine <=> L-Tyrosine. Oxygen + 2 L-Tyrosine <=> 2 3,4-Dihydroxy-L-phenylalanine (R00031, EC 1.10.3.1). Catalysed by polyphenol oxidase: 108456176, 108475875, 108478462, 108481031, 108482137, 108484704, 108486759.
  3,4-Dihydroxy-L-phenylalanine <=> Dopaquinone. Oxygen + 2 3,4-Dihydroxy-L-phenylalanine <=> 2 Dopaquinone + 2 H2O (R00045, EC 1.10.3.1). Catalysed by polyphenol oxidase: 108456176, 108475875, 108478462, 108481031, 108482137, 108484704, 108486759.
  3-Hydroxyanthranilate <=> Cinnavalininate. 2 3-Hydroxyanthranilate + 4 Oxygen <=> Cinnavalininate + 2 Superoxide + 2 Hydrogen peroxide + 2 H+ (R02670, EC 1.11.1.6). Catalysed by catalase: 108450562, 108452378, 108483079.
  Nicotinate D-ribonucleotide <=> Nicotinate. Nicotinate D-ribonucleotide + Diphosphate + ADP + Orthophosphate <=> Nicotinate + 5-Phospho-alpha-D-ribose 1-diphosphate + ATP + H2O + H+ (R01724, EC 6.3.4.21). Catalysed by nicotinate phosphoribosyltransferase: 108464402, 108477224.
  Nicotinate D-ribonucleotide <=> Deamino-NAD+. Deamino-NAD+ + H2O <=> AMP + Nicotinate D-ribonucleotide (R03004, EC 3.6.1.22, 3.6.1.9). Catalysed by ectonucleotide pyrophosphatase/phosphodiesterase family member 1/3: 108486687, 108486746; NAD+ diphosphatase: 108461176, 108467466.
  Nicotinate D-ribonucleotide <=> Nicotinate D-ribonucleoside. Nicotinate D-ribonucleotide + H2O <=> Nicotinate D-ribonucleoside + Orthophosphate (R03346, EC 3.1.3.5, 3.1.3.-). Catalysed by 5'/3'-nucleotidase: 108455654, 108457005, 108459465, 108474199, 108485433; pyrimidine and pyridine-specific 5'-nucleotidase: 108459378.
  Nicotinate D-ribonucleoside <=> Nicotinate. Nicotinate D-ribonucleoside + H2O <=> Nicotinate + D-Ribose (R10046, EC 3.2.2.3). Catalysed by uridine nucleosidase: 108454717, 108457937, 108458341.
  NAD+ <=> NADP+. ATP + NAD+ <=> ADP + NADP+ (R00104, EC 2.7.1.23). Catalysed by NAD+ kinase: 108456778, 108466967, 108473838, 108480414, 108482101.
  NAD+ <=> Nicotinamide. NAD+ + Histone N6-acetyl-L-lysine + H2O <=> Nicotinamide + Histone-L-lysine + O-Acetyl-ADP-ribose + H+ (R10633, EC 2.3.1.286). Catalysed by NAD-dependent protein deacetylase/lipoamidase sirtuin 4: 108458099; NAD-dependent protein deacetylase sirtuin 6: 108464279.
  NAD+ <=> Nicotinamide. NAD+ + Protein N6-acetyl-L-lysine + H2O <=> Nicotinamide + Protein lysine + O-Acetyl-ADP-ribose + H+ (R10634, EC 2.3.1.286). Catalysed by NAD-dependent protein deacetylase/lipoamidase sirtuin 4: 108458099; NAD-dependent protein deacetylase sirtuin 6: 108464279.
  dGDP <=> dGTP. dGTP + Pyruvate <=> dGDP + Phosphoenolpyruvate (R01858, EC 2.7.1.40). Catalysed by pyruvate kinase: 108450079, 108452889, 108453232, 108454492, 108461653, 108464503, 108467225, 108467275, 108467328, 108468526, 108476035, 108479614, 108479706, 108483291, 108483486, 108486893, 108489203.
  dGDP <=> dGMP. ATP + dGMP <=> ADP + dGDP (R02090, EC 2.7.4.8). Catalysed by guanylate kinase: 108454100, 108454219, 108454886, 108462391, 108471077.
  dCDP <=> dCMP. ATP + dCMP <=> ADP + dCDP (R01665, EC 2.7.4.14). Catalysed by UMP-CMP kinase: 108459421, 108463854, 108479267.
  dCDP <=> dCMP. dCDP + H2O <=> dCMP + Orthophosphate (R01667, EC 3.6.1.12). Catalysed by dCTP diphosphatase: 108472868, 108475578, 108485684, 108486281, 108486546.
  Links Enzyme N6-(lipoyl)lysine + 4-Methyl-2-oxopentanoate and [Dihydrolipoyllysine-residue (2-methylpropanoyl)transferase] S-(3-methylbutanoyl)dihydrolipoyllysine. 4-Methyl-2-oxopentanoate + Enzyme N6-(lipoyl)lysine <=> [Dihydrolipoyllysine-residue (2-methylpropanoyl)transferase] S-(3-methylbutanoyl)dihydrolipoyllysine + CO2 (R01702, EC 1.2.4.4). Catalysed by 2-oxoisovalerate dehydrogenase E1 component subunit alpha: 108465684, 108475429, 108480842; 2-oxoisovalerate dehydrogenase E1 component subunit beta: 108466884.
  (22S)-22-Hydroxycampest-4-en-3-one <=> Campest-4-en-3-one. Campest-4-en-3-one + Oxygen + [Reduced NADPH---hemoprotein reductase] <=> (22S)-22-Hydroxycampest-4-en-3-one + [Oxidized NADPH---hemoprotein reductase] + H2O (R07452, EC 1.14.14.178). Catalysed by steroid 22S-hydroxylase: 108471227; steroid 22S-hydroxylase: 108460073, 108472771.
  22alpha-Hydroxy-5alpha-campestan-3-one <=> 5alpha-Campestan-3-one. 5alpha-Campestan-3-one + Oxygen + [Reduced NADPH---hemoprotein reductase] <=> 22alpha-Hydroxy-5alpha-campestan-3-one + [Oxidized NADPH---hemoprotein reductase] + H2O (R07453, EC 1.14.14.178). Catalysed by steroid 22S-hydroxylase: 108471227; steroid 22S-hydroxylase: 108460073, 108472771.
  5alpha-Campestan-3-one <=> Campest-4-en-3-one. Campest-4-en-3-one + NADPH + H+ <=> 5alpha-Campestan-3-one + NADP+ (R07429, EC 1.3.1.22). Catalysed by steroid 5-alpha-reductase: 108458399.
  6-Deoxoteasterone <=> 6-Deoxocathasterone. 6-Deoxocathasterone + Oxygen <=> 6-Deoxoteasterone + H2O (R07448, EC 1.14.-.-). Catalysed by 3-epi-6-deoxocathasterone 23-monooxygenase: 108458395, 108472765; 3-epi-6-deoxocathasterone 23-monooxygenase: 108451933.
  3-Dehydro-6-deoxoteasterone <=> 6-Deoxoteasterone. 6-Deoxoteasterone + [Reduced NADPH---hemoprotein reductase] + Oxygen <=> 3-Dehydro-6-deoxoteasterone + [Oxidized NADPH---hemoprotein reductase] + 2 H2O (R12965, EC 1.14.19.79). Catalysed by 3beta,22alpha-dihydroxysteroid 3-dehydrogenase: 108464090, 108484595.
  1,4-beta-D-Mannan <=> D-Mannose. 1,4-beta-D-Mannan + (n-1) H2O <=> n D-Mannose (R01332, EC 3.2.1.78). Catalysed by mannan endo-1,4-beta-mannosidase: 108456954, 108458943, 108461321, 108465429, 108466103, 108470972, 108472603, 108474433, 108484074, 108486251.
  GDP-mannose <=> GDP-L-gulose (R07672, EC 5.1.3.18). Catalysed by GDP-D-mannose 3', 5'-epimerase: 108464468, 108470172.
  GDP-L-gulose <=> GDP-L-galactose (R07673, EC 5.1.3.-). Catalysed by GDP-D-mannose 3', 5'-epimerase: 108464468, 108470172.
  Ascorbate <=> Dehydroascorbate. Oxygen + 2 Ascorbate <=> 2 Dehydroascorbate + 2 H2O (R00068, EC 1.10.3.3). Catalysed by L-ascorbate oxidase: 108451244, 108452553, 108452650, 108452667, 108452670, 108452686, 108464786, 108466852, 108469892, 108487771.
  Ascorbate <=> Monodehydroascorbate. NAD+ + 2 Ascorbate <=> NADH + 2 Monodehydroascorbate + H+ (R00095, EC 1.6.5.4). Catalysed by monodehydroascorbate reductase (NADH): 108457017, 108464012, 108467230, 108488427, 108489653, 108489855.
  Ascorbate <=> Dehydroascorbate. Ascorbate + Hydrogen peroxide <=> Dehydroascorbate + 2 H2O (R00644, EC 1.11.1.11). Catalysed by L-ascorbate peroxidase: 108453402, 108453752, 108463433, 108467585, 108467715, 108470238, 108475956, 108484599, 108486104, 108488538, 108489681.
  Ascorbate <=> Dehydroascorbate. Dehydroascorbate + 2 Glutathione <=> Glutathione disulfide + Ascorbate (R01108, EC 1.8.5.1). Catalysed by glutathione dehydrogenase/transferase: 108458125, 108470682, 108480636.
  Ascorbate <=> Monodehydroascorbate. 2 Ascorbate + Hydrogen peroxide <=> 2 Monodehydroascorbate + 2 H2O (R09540, EC 1.11.1.11). Catalysed by L-ascorbate peroxidase: 108453402, 108453752, 108463433, 108467585, 108467715, 108470238, 108475956, 108484599, 108486104, 108488538, 108489681.
  Formate <=> CO2. Formate + NAD+ <=> H+ + CO2 + NADH (R00519, EC 1.17.1.9). Catalysed by formate dehydrogenase: 108458079.
  Oxalate <=> Oxalyl-CoA. ATP + Oxalate + CoA <=> AMP + Diphosphate + Oxalyl-CoA (R01558, EC 6.2.1.8). Catalysed by oxalate---CoA ligase: 108470071.
  4-Guanidinobutanamide <=> 4-Guanidinobutanoate. 4-Guanidinobutanamide + H2O <=> 4-Guanidinobutanoate + Ammonia (R03180, EC 3.5.1.4). Catalysed by amidase: 108463420, 108466210, 108471093.
  Indole <=> L-Tryptophan. L-Serine + Indole <=> L-Tryptophan + H2O (R00674, EC 4.2.1.20). Catalysed by tryptophan synthase alpha chain: 108467728; tryptophan synthase beta chain: 108460030, 108463826; tryptophan synthase beta chain: 108450714.
  Pyridoxal phosphate <=> Pyridoxamine phosphate. Pyridoxamine phosphate + H2O + Oxygen <=> Pyridoxal phosphate + Ammonia + Hydrogen peroxide (R00277, EC 1.4.3.5). Catalysed by pyridoxamine 5'-phosphate oxidase: 108481954.
  Pyridoxamine phosphate <=> Pyridoxamine. ATP + Pyridoxamine <=> ADP + Pyridoxamine phosphate (R02493, EC 2.7.1.35). Catalysed by pyridoxine kinase: 108474138.
  Pyridoxamine phosphate <=> Pyridoxamine. Pyridoxamine + Orthophosphate <=> Pyridoxamine phosphate + H2O (R02494, EC 3.1.3.74). Catalysed by pyridoxal phosphate phosphatase PHOSPHO2: 108451206, 108451207, 108451920, 108452280, 108485410, 108487514, 108488471.
  D-Gluconic acid <=> 6-Phospho-D-gluconate. ATP + D-Gluconic acid <=> ADP + 6-Phospho-D-gluconate (R01737, EC 2.7.1.12). Catalysed by gluconokinase: 108466008.
  O-Phospho-L-serine <=> L-Cysteine. O-Phospho-L-serine + Hydrogen sulfide <=> L-Cysteine + Orthophosphate (R07274, EC 2.5.1.47). Catalysed by cysteine synthase: 108453999, 108456754, 108461273, 108463981, 108464016, 108470187, 108489559.
  N-Formyl-4-amino-5-aminomethyl-2-methylpyrimidine <=> 4-Amino-5-aminomethyl-2-methylpyrimidine. N-Formyl-4-amino-5-aminomethyl-2-methylpyrimidine + H2O <=> 4-Amino-5-aminomethyl-2-methylpyrimidine + Formate (R11313, EC 3.5.1.-). Catalysed by formylaminopyrimidine deformylase / aminopyrimidine aminohydrolase: 108456658.
  4-Amino-5-aminomethyl-2-methylpyrimidine <=> 4-Amino-5-hydroxymethyl-2-methylpyrimidine. 4-Amino-5-aminomethyl-2-methylpyrimidine + H2O <=> 4-Amino-5-hydroxymethyl-2-methylpyrimidine + Ammonia (R09993, EC 3.5.99.-). Catalysed by formylaminopyrimidine deformylase / aminopyrimidine aminohydrolase: 108456658; thiamine phosphate phosphatase / amino-HMP aminohydrolase: 108457322, 108469949, 108470499.
  Androstenedione <=> 5alpha-Androstane-3,17-dione. 5alpha-Androstane-3,17-dione + NADP+ <=> Androstenedione + NADPH + H+ (R10242, EC 1.3.1.22). Catalysed by 3-oxo-5-alpha-steroid 4-dehydrogenase 3 / polyprenol reductase: 108463048, 108464827, 108482237.
  Estrone <=> Estradiol-17beta. Estradiol-17beta + NAD+ <=> Estrone + NADH + H+ (R02352, EC 1.1.1.62). Catalysed by 17beta-estradiol 17-dehydrogenase / very-long-chain 3-oxoacyl-CoA reductase: 108463306, 108464832, 108483137, 108483718.
  Estriol <=> 16alpha-Hydroxyestrone. Estriol + NAD+ <=> 16alpha-Hydroxyestrone + NADH + H+ (R04681, EC 1.1.1.62). Catalysed by 17beta-estradiol 17-dehydrogenase / very-long-chain 3-oxoacyl-CoA reductase: 108463306, 108464832, 108483137, 108483718.
  Estriol <=> 16alpha-Hydroxyestrone. Estriol + NADP+ <=> 16alpha-Hydroxyestrone + NADPH + H+ (R04682, EC 1.1.1.62). Catalysed by 17beta-estradiol 17-dehydrogenase / very-long-chain 3-oxoacyl-CoA reductase: 108463306, 108464832, 108483137, 108483718.
  Estrone <=> Estradiol-17beta. Estradiol-17beta + NADP+ <=> Estrone + NADPH + H+ (R02353, EC 1.1.1.62). Catalysed by 17beta-estradiol 17-dehydrogenase / very-long-chain 3-oxoacyl-CoA reductase: 108463306, 108464832, 108483137, 108483718.
  Thymidine <=> dTMP. ATP + Thymidine <=> ADP + dTMP (R01567, EC 2.7.1.21). Catalysed by thymidine kinase: 108472455, 108483334.
  dTMP <=> dTDP. dTDP + H2O <=> dTMP + Orthophosphate (R02092, EC 3.6.1.5). Catalysed by apyrase: 108464610, 108479512; apyrase: 108464588, 108474077.
  dTDP <=> dTTP. dTTP + H2O <=> dTDP + Orthophosphate (R02095, EC 3.6.1.5). Catalysed by apyrase: 108464610, 108479512; apyrase: 108464588, 108474077.
  dTTP <=> dTMP. dTTP + H2O <=> dTMP + Diphosphate (R11323, EC 3.6.1.9). Catalysed by ectonucleotide pyrophosphatase/phosphodiesterase family member 1/3: 108486687, 108486746.
  Thymidine <=> dTMP. dTMP + H2O <=> Thymidine + Orthophosphate (R01569, EC 3.1.3.5, 3.1.3.89). Catalysed by 5'/3'-nucleotidase: 108455654, 108457005, 108459465, 108474199, 108485433; 5'-deoxynucleotidase: 108465422, 108480572.
  8-Amino-7-oxononanoate <=> 7,8-Diaminononanoate. Spermidine + 8-Amino-7-oxononanoate <=> N-(3-Aminopropyl)-4-aminobutanal + 7,8-Diaminononanoate (R13517, EC 2.6.1.127). Catalysed by bifunctional dethiobiotin synthetase / spermidine---8-amino-7-oxononanoate transaminase: 108453715.
  7,8-Diaminononanoate <=> 8-Amino-7-(carboxyamino)nonanoate. 7,8-Diaminononanoate + CO2 <=> 8-Amino-7-(carboxyamino)nonanoate (R12933, EC 6.3.3.3). Catalysed by bifunctional dethiobiotin synthetase / spermidine---8-amino-7-oxononanoate transaminase: 108453715.
  Biotin <=> Biotinyl-5'-AMP. ATP + Biotin <=> Diphosphate + Biotinyl-5'-AMP (R01074, EC 6.3.4.10, 6.3.4.11, 6.3.4.15, 6.3.4.9). Catalysed by biotin---protein ligase: 108450088.
  Biotinyl-5'-AMP <=> Holo-[carboxylase]. Biotinyl-5'-AMP + Apo-[carboxylase] <=> AMP + Holo-[carboxylase] (R05145, EC 6.3.4.10, 6.3.4.11, 6.3.4.15, 6.3.4.9). Catalysed by biotin---protein ligase: 108450088.
  Allantoate <=> (S)-Ureidoglycine. Allantoate + H2O <=> (S)-Ureidoglycine + Ammonia + CO2 (R02423, EC 3.5.3.9). Catalysed by allantoate deiminase: 108476768.
  (S)-Ureidoglycine <=> (S)-Ureidoglycolate. (S)-Ureidoglycine + H2O <=> (S)-Ureidoglycolate + Ammonia (R05554, EC 3.5.3.26). Catalysed by (S)-ureidoglycine aminohydrolase: 108477327.
  (S)-Ureidoglycolate <=> Ammonia + Glyoxylate. (S)-Ureidoglycolate + H2O <=> Glyoxylate + 2 Ammonia + CO2 (R00469, EC 3.5.1.116). Catalysed by ureidoglycolate amidohydrolase: 108457237.
  Urea <=> HCO3-. Urea + 2 H2O <=> HCO3- + 2 Ammonia (R13420, EC 3.5.1.5). Catalysed by urease: 108460136.
  HCO3- <=> CO2. HCO3- + H+ <=> CO2 + H2O (R10092, EC 4.2.1.1). Catalysed by carbonic anhydrase: 108450960, 108451897, 108455903, 108458502, 108465676, 108476311, 108477572, 108478117, 108478119, 108489292; carbonic anhydrase: 108452375, 108455561, 108456380, 108458847, 108459775, 108466301, 108466737, 108466799, 108466845, 108485251, 108485873.
  ADP-glucose <=> D-Glucose 1-phosphate. ADP-glucose + H2O <=> AMP + D-Glucose 1-phosphate (R00951, EC 3.6.1.21). Catalysed by ADP-sugar diphosphatase: 108454545.
  Starch <=> Dextrin. Starch <=> Dextrin + Maltose (R02112, EC 3.2.1.1, 3.2.1.2). Catalysed by alpha-amylase: 108452126, 108453414, 108460627, 108470669, 108479526, 108483104; beta-amylase: 108456239, 108461266, 108470435, 108470533, 108472956, 108476089, 108476313, 108476977, 108479335, 108479687.
  Maltodextrin <=> Maltose. Maltodextrin + H2O <=> Maltose (R11262, EC 3.2.1.1, 3.2.1.2). Catalysed by alpha-amylase: 108452126, 108453414, 108460627, 108470669, 108479526, 108483104; beta-amylase: 108456239, 108461266, 108470435, 108470533, 108472956, 108476089, 108476313, 108476977, 108479335, 108479687.
  Maltose <=> D-Glucose. Maltose + H2O <=> 2 D-Glucose (R00028, EC 3.2.1.20). Catalysed by alpha-glucosidase: 108453528.
  Maltose <=> D-Glucose. Amylose + n D-Glucose <=> n Maltose (R05196, EC 2.4.1.25). Catalysed by 4-alpha-glucanotransferase: 108467087, 108486139.
  6-Pyruvoyltetrahydropterin <=> 6-Lactoyl-5,6,7,8-tetrahydropterin. 6-Lactoyl-5,6,7,8-tetrahydropterin + NADP+ <=> 6-Pyruvoyltetrahydropterin + NADPH + H+ (R04285, EC 1.1.1.184). Catalysed by carbonyl reductase 1: 108458604, 108477329, 108488644.
  7,8-Dihydrobiopterin <=> Sepiapterin. 7,8-Dihydrobiopterin + NADP+ <=> Sepiapterin + NADPH + H+ (R02975, EC 1.1.1.184). Catalysed by carbonyl reductase 1: 108458604, 108477329, 108488644.
  4a-Hydroxytetrahydrobiopterin <=> Dihydrobiopterin. 4a-Hydroxytetrahydrobiopterin <=> Dihydrobiopterin + H2O (R04734, EC 4.2.1.96). Catalysed by 4a-hydroxytetrahydrobiopterin dehydratase: 108466807, 108484650.
  O-Acetyl-L-serine <=> S-Sulfo-L-cysteine. O-Acetyl-L-serine + Thiosulfate <=> S-Sulfo-L-cysteine + Acetate (R03132, EC 2.5.1.144). Catalysed by S-sulfo-L-cysteine synthase (O-acetyl-L-serine-dependent): 108464072.
  Naringenin <=> Naringenin 7-O-beta-D-glucoside. Naringenin 7-O-beta-D-glucoside + H2O <=> Naringenin + beta-D-Glucose (R13081, EC 3.2.1.21). Catalysed by beta-glucosidase: 108453352, 108457296, 108463650, 108470764, 108472448, 108486426, 108488504, 108489524; beta-glucosidase: 108457027, 108457492, 108461628, 108466309, 108466314, 108476984, 108485723, 108487343, 108488164, 108488453.
  Apigenin <=> Luteolin. Apigenin + [Reduced NADPH---hemoprotein reductase] + Oxygen <=> Luteolin + [Oxidized NADPH---hemoprotein reductase] + H2O (R06537, EC 1.14.14.82). Catalysed by flavonoid 3'-monooxygenase: 108479810.
  Apigenin <=> Naringenin. Naringenin + [Reduced NADPH---hemoprotein reductase] + Oxygen <=> Apigenin + [Oxidized NADPH---hemoprotein reductase] + 2 H2O (R12278, EC 1.14.19.76). Catalysed by flavone synthase II: 108462515, 108463531.
  Tyramine <=> 4-Hydroxyphenylacetaldehyde. Tyramine + H2O + Oxygen <=> 4-Hydroxyphenylacetaldehyde + Ammonia + Hydrogen peroxide (R02382, EC 1.4.3.21). Catalysed by primary-amine oxidase: 108449979, 108456180, 108470078, 108474368, 108479511, 108482396, 108482850.
